De Novo Triacylglycerol Biosynthesis TG(21:0/19:0/a-13:0) (SMP0035433, PW036335)

Organism: Homo sapiens
Category: Metabolite Pathway / Metabolic

Description
A triglyceride (TG, triacylglycerol, TAG, or triacylglyceride) is an ester derived from glycerol and three fatty acids. Triglycerides are the main constituents of body fat in humans and other animals, as well as vegetable fat. They are also present in the blood to enable the bidirectional transference of adipose fat and blood glucose from the liver, and are a major component of human skin oils. (Wikipedia) De novo biosynthesis of triglycerides is also known as the phosphatidic acid pathway, and it is mainly associated with the liver and adipose tissue. All membrane-localized enzymes are coloured dark green in the image. First, dihydroxyacetone phosphate (or glycerone phosphate) from glycolysis is used by the cytosolic enzyme glycerol-3-phosphate dehydrogenase [NAD(+)] to synthesize sn-glycerol 3-phosphate. Second, the mitochondrial outer membrane enzyme glycerol-3-phosphate acyltransferase esterifies an acyl-group to the sn-1 position of sn-glycerol 3-phosphate to form 1-acyl-sn-glycerol 3-phosphate (lysophosphatidic acid or LPA). The next three steps are localized to the endoplasmic reticulum membrane. The enzyme 1-acyl-sn-glycerol-3-phosphate acyltransferase converts LPA into phosphatidic acid (1,2-diacyl-sn-glycerol 3-phosphate) by esterifying an acyl-group to the sn-2 position of the glycerol backbone. Next, magnesium-dependent phosphatidate phosphatase catalyzes the conversion of phosphatidic acid into diacylglycerol. Last, the enzyme diacylglycerol O-acyltransferase synthesizes triacylglycerol from diacylglycerol and a fatty acyl-CoA.

Reactions and transport
1. NADH + Dihydroxyacetone phosphate + Hydrogen Ion => NAD + Glycerol 3-phosphate; catalyst: Glycerol-3-phosphate dehydrogenase [NAD(+)], cytoplasmic (GPD1)
2. Heneicosanoyl-CoA + Glycerol 3-phosphate => Coenzyme A + LPA(21:0/0:0); catalyst: Glycerol-3-phosphate acyltransferase 1, mitochondrial (GPAM)
3. Nonadecanoyl-CoA + LPA(21:0/0:0) => Coenzyme A + PA(21:0/19:0); catalyst: 1-acyl-sn-glycerol-3-phosphate acyltransferase alpha (AGPAT1)
4. Water + PA(21:0/19:0) => DG(21:0/19:0/0:0) + Phosphate; catalyst: Phosphatidate phosphatase LPIN1 (LPIN1)
5. Anteisotridecanoyl-CoA + DG(21:0/19:0/0:0) => TG(21:0/19:0/a-13:0) + Coenzyme A; catalyst: Diacylglycerol O-acyltransferase 1 (DGAT1)

Linked pathways
Glycolysis via Dihydroxyacetone phosphate

Proteins
Glycerol-3-phosphate acyltransferase 1, mitochondrial (GPAM, Q9HCL2); Glycerol-3-phosphate dehydrogenase [NAD(+)], cytoplasmic (GPD1, P21695); 1-acyl-sn-glycerol-3-phosphate acyltransferase alpha (AGPAT1, Q99943); Diacylglycerol O-acyltransferase 1 (DGAT1, O75907); Phosphatidate phosphatase LPIN1 (LPIN1, Q14693)

Metabolites
Anteisotridecanoyl-CoA; Coenzyme A; DG(21:0/19:0/0:0); Dihydroxyacetone phosphate; Glycerol 3-phosphate; Heneicosanoyl-CoA; Hydrogen Ion; LPA(21:0/0:0); NAD; NADH; Nonadecanoyl-CoA; PA(21:0/19:0); Phosphate; TG(21:0/19:0/a-13:0); Water

References
PMID 18238778, PMID 21873652, PMID 16214399, PMID 8944226, PMID 24549054, PMID 7772607, PMID 14702039, PMID 17974005